One subsystem of Lactobacillus parabuchneri DSM 5707 = NBRC 107865 (Tjmoutinho/Lactobacillus), a genome-scale metabolic model of Lentilactobacillus parabuchneri DSM 5707 = NBRC 107865: 5 reactions and 6 genes.
The model file names no subsystems; reactions are grouped by the subsystem or pathway that their identifiers have in BiGG, VMH, KEGG or MetaCyc, so a group may be only a fragment of its pathway.

reaction | equation | compartment | EC | gene rule | PMID
L-cysteinylglycine dipeptidase | H2O + Cys-Gly ⇌ Glycine + L-Cysteine | cytosol | 3.4.11.1, 3.4.11.2, 3.4.11.23 | 1423784_._4_._peg_._2313 | -
L-Glutamate:L-cysteine gamma-ligase (ADP-forming) | ATP + L-Glutamate + L-Cysteine → ADP + Phosphate + H+ + gamma-Glutamylcysteine | cytosol | 6.3.2.2 | 1423784_._4_._peg_._2287 or 1423784_._4_._peg_._839 or 1423784_._4_._peg_._877 | -
glutathione gamma-glutamylaminopeptidase | L-Glutamate + Cys-Gly → H2O + GSH | cytosol | 2.3.2.2, 3.4.19.13 | - | -
Glutathione:hydrogen-peroxide oxidoreductase | H2O2 + 2 GSH → 2 H2O + Oxidized glutathione | cytosol | 1.11.1.9 | 1423784_._4_._peg_._696 or 1423784_._4_._peg_._696 | -
Thiosulfate:thiol sulfurtransferase | 2 GSH + H2S2O3 ⇌ H+ + Sulfite + Oxidized glutathione + H2S | cytosol | 2.8.1.3 | 1423784_._4_._peg_._2254 | -

Subsystem: Glutathione metabolism